bin71.mdl (vicru93/Community-scale-metabolic-modelling-in-AD): Streptomycin biosynthesis
Organism: an organism or community that the file does not name
4 reactions and 16 genes.
The model file names no subsystems; reactions are grouped by the subsystem or pathway that their identifiers have in BiGG, VMH, KEGG or MetaCyc, so a group may be only a fragment of its pathway.

- NAD + L-Inositol <-> NADH + H+ + 2-Inosose in the cytosol. myo-Inositol:NAD+ 2-oxidoreductase (EC 1.1.1.18), encoded by (bin71_SPAdes_re-assembly_contigs.fa_assembly.RAST.CDS.1895_mRNA and bin71_SPAdes_re-assembly_contigs.fa_assembly.RAST.CDS.1895) or (bin71_SPAdes_re-assembly_contigs.fa_assembly.RAST.CDS.1758_mRNA and bin71_SPAdes_re-assembly_contigs.fa_assembly.RAST.CDS.889 and bin71_SPAdes_re-assembly_contigs.fa_assembly.RAST.CDS.889_mRNA and bin71_SPAdes_re-assembly_contigs.fa_assembly.RAST.CDS.1429_mRNA and bin71_SPAdes_re-assembly_contigs.fa_assembly.RAST.CDS.1429 and bin71_SPAdes_re-assembly_contigs.fa_assembly.RAST.CDS.1758). Rhea 16952; KEGG R01183; MetaNetX MNXR100842.
- Glucose-1-phosphate + TTP -> PPi + dTDPglucose in the cytosol. dTTP:alpha-D-glucose-1-phosphate thymidylyltransferase (EC 2.7.7.24), encoded by bin71_SPAdes_re-assembly_contigs.fa_assembly.RAST.CDS.628 and bin71_SPAdes_re-assembly_contigs.fa_assembly.RAST.CDS.628_mRNA. Rhea 15228; KEGG R02328; MetaNetX MNXR99846, MNXR140045.
- dTDPglucose -> H2O + dTDP-4-oxo-6-deoxy-D-glucose in the cytosol. dTDPglucose 4,6-hydro-lyase (EC 4.2.1.46), encoded by bin71_SPAdes_re-assembly_contigs.fa_assembly.RAST.CDS.699 and bin71_SPAdes_re-assembly_contigs.fa_assembly.RAST.CDS.699_mRNA. Rhea 17224; KEGG R06513; MetaNetX MNXR104761.
- ATP + D-Glucose <-> ADP + H+ + D-glucose-6-phosphate in the cytosol. ATP:D-glucose 6-phosphotransferase (EC 2.7.1.1, 2.7.1.2), encoded by bin71_SPAdes_re-assembly_contigs.fa_assembly.RAST.CDS.1463_mRNA and bin71_SPAdes_re-assembly_contigs.fa_assembly.RAST.CDS.1463 and bin71_SPAdes_re-assembly_contigs.fa_assembly.RAST.CDS.1898 and bin71_SPAdes_re-assembly_contigs.fa_assembly.RAST.CDS.1898_mRNA. Rhea 17828; KEGG R00299; MetaNetX MNXR100612, MNXR140070.

Genes: bin71_SPAdes_re-assembly_contigs.fa_assembly.RAST.CDS.699, bin71_SPAdes_re-assembly_contigs.fa_assembly.RAST.CDS.699_mRNA, bin71_SPAdes_re-assembly_contigs.fa_assembly.RAST.CDS.1895_mRNA, bin71_SPAdes_re-assembly_contigs.fa_assembly.RAST.CDS.1895, bin71_SPAdes_re-assembly_contigs.fa_assembly.RAST.CDS.1758_mRNA, bin71_SPAdes_re-assembly_contigs.fa_assembly.RAST.CDS.889, bin71_SPAdes_re-assembly_contigs.fa_assembly.RAST.CDS.889_mRNA, bin71_SPAdes_re-assembly_contigs.fa_assembly.RAST.CDS.1429_mRNA, bin71_SPAdes_re-assembly_contigs.fa_assembly.RAST.CDS.1429, bin71_SPAdes_re-assembly_contigs.fa_assembly.RAST.CDS.1758, bin71_SPAdes_re-assembly_contigs.fa_assembly.RAST.CDS.628, bin71_SPAdes_re-assembly_contigs.fa_assembly.RAST.CDS.628_mRNA, bin71_SPAdes_re-assembly_contigs.fa_assembly.RAST.CDS.1463_mRNA, bin71_SPAdes_re-assembly_contigs.fa_assembly.RAST.CDS.1463, bin71_SPAdes_re-assembly_contigs.fa_assembly.RAST.CDS.1898, bin71_SPAdes_re-assembly_contigs.fa_assembly.RAST.CDS.1898_mRNA